46679.0 (lanl/friendlyNets): Fatty acid biosynthesis
Organism: Pseudomonas mucidolens
28 reactions and 24 genes.
The model file names no subsystems; reactions are grouped by the subsystem or pathway that their identifiers have in BiGG, VMH, KEGG or MetaCyc, so a group may be only a fragment of its pathway.

1. (3R)-3-Hydroxybutanoyl-[acyl-carrier-protein] hydro-lyase, EC 2.3.1.85, 2.3.1.86, 4.2.1.58
   (R)-3-Hydroxyoctanoyl-[acyl-carrier protein] <=> (2E)-Octenoyl-[acp] + H2O  (cytosol)
   Genes: SDU87001.1 or SDV02989.1

2. (3R)-3-Hydroxybutanoyl-[acyl-carrier-protein] hydro-lyase, EC 4.2.1.58
   (R)-3-Hydroxybutanoyl-[acyl-carrier protein] <=> But-2-enoyl-[acyl-carrier protein] + H2O  (cytosol)
   Genes: SDU87001.1 or SDV02989.1

3. (3R)-3-Hydroxypalmitoyl-[acyl-carrier-protein] hydro-lyase, EC 2.3.1.85, 2.3.1.86, 4.2.1.59
   HMA <=> (2E)-Tetradecenoyl-[acp] + H2O  (cytosol)
   Genes: SDU87001.1

4. [Acyl-carrier-protein] acetyltransferase
   hexadecanoyl-acp + CoA + H+ <=> Palmitoyl-CoA + ACP  (cytosol)
   Genes: SDV01326.1 or SDV10457.1

5. Malonyl-CoA:[acyl-carrier-protein] S-malonyltransferase, EC 2.3.1.39, 2.3.1.85, 2.3.1.86
   H+ + Malonyl-CoA + ACP <=> CoA + Malonyl-acyl-carrierprotein-  (cytosol)
   Genes: SDV01326.1 or SDV10457.1 or SDV06684.1 or SDV06687.1 or SDV01314.1

6. butyryl-[acyl-carrier protein]:malonyl-[acyl-carrier-protein] C-acyltransferase (decarboxylating), EC 2.3.1.179, 2.3.1.180, 2.3.1.41
   Butyryl-ACP + Malonyl-acyl-carrierprotein- => 3-Oxohexanoyl-[acp] + CO2 + ACP  (cytosol)
   Genes: SDU95585.1 or SDV01308.1 or SDV06750.1 or SDV06675.1 or SDV06763.1 or SDU86994.1

7. (3R)-3-Hydroxyhexanoyl-[acyl-carrier-protein]:NADP+ oxidoreductase, EC 1.1.1.100, 2.3.1.85, 2.3.1.86
   D-3-Hydroxyhexanoyl-[acp] + NADP <=> NADPH + 3-Oxohexanoyl-[acp]  (cytosol)
   Genes: SDU95187.1 or SDV01320.1 or SDV06759.1

8. acetyl-CoA:[acyl-carrier-protein] S-acetyltransferase, EC 2.3.1.179, 2.3.1.180, 2.3.1.38
   Acetyl-CoA + ACP <=> CoA + Acetyl-ACP  (cytosol)
   Genes: SDV06684.1 or SDV06687.1 or SDV01314.1

9. Acyl-[acyl-carrier-protein]:malonyl-[acyl-carrier-protein] C-acyltransferase (decarboxylating), EC 2.3.1.179, 2.3.1.180, 2.3.1.41
   Acetyl-ACP + Malonyl-acyl-carrierprotein- => CO2 + Acetoacetyl-ACP + ACP  (cytosol)
   Genes: SDU95585.1 or SDV01308.1 or SDV06750.1 or SDV06675.1 or SDV06763.1 or SDU86994.1

10. (3R)-3-Hydroxybutanoyl-[acyl-carrier protein]:NADP+ oxidoreductase, EC 1.1.1.100, 2.3.1.85, 2.3.1.86
   NADP + (R)-3-Hydroxybutanoyl-[acyl-carrier protein] <=> NADPH + Acetoacetyl-ACP  (cytosol)
   Genes: SDU95187.1 or SDV01320.1 or SDV06759.1

11. hexanoyl-[acyl-carrier protein]:malonyl-[acyl-carrier-protein] C-acyltransferase (decarboxylating), EC 2.3.1.179, 2.3.1.180, 2.3.1.41
   Hexanoyl-ACP + H+ + Malonyl-acyl-carrierprotein- => 3-oxooctanoyl-acp + CO2 + ACP  (cytosol)
   Genes: SDU95585.1 or SDV01308.1 or SDV06750.1 or SDV06675.1 or SDV06763.1 or SDU86994.1

12. (3R)-3-Hydroxyoctanoyl-[acyl-carrier-protein]:NADP+ oxidoreductase, EC 1.1.1.100, 2.3.1.85, 2.3.1.86
   NADP + (R)-3-Hydroxyoctanoyl-[acyl-carrier protein] <=> NADPH + H+ + 3-oxooctanoyl-acp  (cytosol)
   Genes: SDU95187.1 or SDV01320.1 or SDV06759.1

13. FabH, EC 2.3.1.180
   Acetyl-CoA + Malonyl-acyl-carrierprotein- => Acetoacetyl-ACP + CoA + CO2  (cytosol)
   Genes: SDU86288.1

14. Decanoyl-[acyl-carrier protein]:malonyl-[acyl-carrier-protein] C-acyltransferase (decarboxylating), EC 2.3.1.179, 2.3.1.180, 2.3.1.41
   Decanoyl-ACP + Malonyl-acyl-carrierprotein- => 3-oxododecanoyl-acp + CO2 + ACP  (cytosol)
   Genes: SDU95585.1 or SDV01308.1 or SDV06750.1 or SDV06675.1 or SDU86994.1

15. (3R)-3-Hydroxydodecanoyl-[acyl-carrier-protein]:NADP+ oxidoreductase, EC 1.1.1.100, 2.3.1.85, 2.3.1.86
   D-3-Hydroxydodecanoyl-[acp] + NADP <=> NADPH + 3-oxododecanoyl-acp  (cytosol)
   Genes: SDU95187.1 or SDV01320.1

16. dodecanoyl-[acyl-carrier-protein]:malonyl-[acyl-carrier-protein] C-acyltransferase (decarboxylating), EC 2.3.1.179, 2.3.1.180, 2.3.1.41
   Dodecanoyl-ACP + Malonyl-acyl-carrierprotein- => 3-oxotetradecanoyl-acp + CO2 + ACP  (cytosol)
   Genes: SDU95585.1 or SDV01308.1 or SDV06750.1 or SDV06675.1 or SDU86994.1

17. (3R)-3-Hydroxytetradecanoyl-[acyl-carrier-protein]:NADP+ oxidoreductase, EC 1.1.1.100, 2.3.1.85, 2.3.1.86
   NADP + HMA <=> NADPH + 3-oxotetradecanoyl-acp  (cytosol)
   Genes: SDU95187.1 or SDV01320.1

18. Tetradecanoyl-[acyl-carrier protein]:malonyl-[acyl-carrier-protein] C-acyltransferase (decarboxylating), EC 2.3.1.179, 2.3.1.180, 2.3.1.41
   Myristoyl-ACP + Malonyl-acyl-carrierprotein- => CO2 + 3-oxohexadecanoyl-acp + ACP  (cytosol)
   Genes: SDU95585.1 or SDV01308.1 or SDV06750.1 or SDV06675.1 or SDV06763.1 or SDU86994.1

19. (3R)-3-Hydroxypalmitoyl-[acyl-carrier-protein]:NADP+ oxidoreductase, EC 1.1.1.100, 2.3.1.85, 2.3.1.86
   R-3-hydroxypalmitoyl-acyl-carrierprotein- + NADP <=> 3-oxohexadecanoyl-acp + NADPH  (cytosol)
   Genes: SDU95187.1 or SDV01320.1 or SDV06759.1

20. Octanoyl-[acyl-carrier protein]:malonyl-[acyl-carrier-protein] C-acyltransferase (decarboxylating), EC 2.3.1.179, 2.3.1.180, 2.3.1.41
   Octanoyl-ACP + Malonyl-acyl-carrierprotein- => CO2 + 3-oxodecanoyl-acp + ACP  (cytosol)
   Genes: SDU95585.1 or SDV01308.1 or SDV06750.1 or SDV06675.1 or SDU86994.1

21. (3R)-3-Hydroxydecanoyl-[acyl-carrier-protein]:NADP+ oxidoreductase, EC 1.1.1.100, 2.3.1.85, 2.3.1.86
   (R)-3-Hydroxydecanoyl-[acyl-carrier protein] + NADP <=> 3-oxodecanoyl-acp + NADPH + H+  (cytosol)
   Genes: SDU95187.1 or SDV01320.1 or SDV06759.1

22. (3R)-3-Hydroxybutanoyl-[acyl-carrier-protein] hydro-lyase, EC 2.3.1.85, 2.3.1.86, 4.2.1.58
   D-3-Hydroxyhexanoyl-[acp] <=> (2E)-Hexenoyl-[acp] + H2O  (cytosol)
   Genes: SDU87001.1 or SDV02989.1

23. Palmitate:CoA ligase (AMP-forming), EC 6.2.1.3
   ATP + CoA + Palmitate => PPi + AMP + H+ + Palmitoyl-CoA  (cytosol)
   Genes: SDU87054.1 or SDU92913.1 or SDU85009.1 or SDU85016.1

24. (3R)-3-Hydroxybutanoyl-[acyl-carrier-protein] hydro-lyase, EC 2.3.1.85, 2.3.1.86, 4.2.1.58
   D-3-Hydroxydodecanoyl-[acp] <=> (2E)-Dodecenoyl-[acp] + H2O  (cytosol)
   Genes: SDU87001.1 or SDV02989.1

25. Acetyl-CoA:carbon-dioxide ligase (ADP-forming), EC 6.4.1.2
   ATP + Acetyl-CoA + H2CO3 => ADP + Phosphate + H+ + Malonyl-CoA  (cytosol)
   Genes: SDU88752.1 or SDV02951.1 or SDV11627.1

26. (3R)-3-Hydroxypalmitoyl-[acyl-carrier-protein] hydro-lyase, EC 2.3.1.85, 2.3.1.86, 4.2.1.61
   R-3-hydroxypalmitoyl-acyl-carrierprotein- <=> (2E)-Hexadecenoyl-[acp] + H2O  (cytosol)
   Genes: SDU87001.1 or SDV02989.1

27. (3R)-3-Hydroxybutanoyl-[acyl-carrier-protein] hydro-lyase, EC 2.3.1.85, 2.3.1.86, 4.2.1.58
   (R)-3-Hydroxydecanoyl-[acyl-carrier protein] <=> (2E)-Decenoyl-[acp] + H2O + H+  (cytosol)
   Genes: SDU87001.1

28. decenoyl-[acyl-carrier-protein] delta2-trans-delta3-cis-isomerase, EC 5.3.3.14
   (2E)-Decenoyl-[acp] <=> cis-3-Decenoyl-[acyl-carrier protein]  (cytosol)
   Genes: SDU87001.1 or SDU87001.1

Genes: SDU87001.1, SDV02989.1, SDU95585.1, SDV01308.1, SDV06750.1, SDV06675.1, SDV06763.1, SDU86994.1, SDU86288.1, SDV01326.1, SDV10457.1, SDU95187.1, SDV01320.1, SDV06759.1, SDV06684.1, SDV06687.1, SDV01314.1, SDU87054.1, SDU92913.1, SDU85009.1, SDU85016.1, SDU88752.1, SDV02951.1, SDV11627.1